Metabolic pathways - Enterobacter sp. FY-07 (part 1 of 10)
KEGG pathway enf01100
Organism: Enterobacter sp. FY-07 (Prokaryotes > Bacteria > Enterobacteria > Enterobacter)
Projected from a reference pathway through KEGG orthologs, so not all of it need apply to this organism.
Class: Pathway map

[Fatty acid biosynthesis, elongation (module M00083, complete in this genome)]
1. Acetyl-[acyl-carrier protein] + Malonyl-[acyl-carrier protein] <=> Acetoacetyl-[acp]. Acetyl-[acyl-carrier protein] + Malonyl-[acyl-carrier protein] <=> Acetoacetyl-[acp] + CO2 + Acyl-carrier protein (R04355, EC 2.3.1.179, 2.3.1.41). Catalysed by 3-oxoacyl-[acyl-carrier-protein] synthase I: fabF (AKI40_0321), AKI40_1526; 3-oxoacyl-[acyl-carrier-protein] synthase II: AKI40_0318, AKI40_2616, AKI40_4084.
2. Acetoacetyl-[acp] <=> (3R)-3-Hydroxybutanoyl-[acyl-carrier protein]. (3R)-3-Hydroxybutanoyl-[acyl-carrier protein] + NADP+ <=> Acetoacetyl-[acp] + NADPH + H+ (R04533, EC 1.1.1.100). Catalysed by 3-oxoacyl-[acyl-carrier protein] reductase: fabG (AKI40_0319), fabG (AKI40_1975), fabG (AKI40_1976), fabG (AKI40_2614), AKI40_3686.
3. (3R)-3-Hydroxybutanoyl-[acyl-carrier protein] <=> But-2-enoyl-[acyl-carrier protein]. (3R)-3-Hydroxybutanoyl-[acyl-carrier protein] <=> But-2-enoyl-[acyl-carrier protein] + H2O (R04428, EC 4.2.1.59). Catalysed by 3-hydroxyacyl-[acyl-carrier protein] dehydratase / trans-2-decenoyl-[acyl-carrier protein] isomerase: fabA (AKI40_2436); 3-hydroxyacyl-[acyl-carrier-protein] dehydratase: fabZ (AKI40_4109).
4. But-2-enoyl-[acyl-carrier protein] <=> Butyryl-[acp]. Butyryl-[acp] + NAD+ <=> But-2-enoyl-[acyl-carrier protein] + NADH + H+ (R04429, EC 1.3.1.9). Catalysed by enoyl-[acyl-carrier protein] reductase I: AKI40_3301. Alternatively: Butyryl-[acp] + NADP+ <=> But-2-enoyl-[acyl-carrier protein] + NADPH + H+ (R04430, EC 1.3.1.10). Catalysed by enoyl-[acyl-carrier protein] reductase I: AKI40_3301.
5. Butyryl-[acp] + Malonyl-[acyl-carrier protein] <=> 3-Oxohexanoyl-[acp]. Butyryl-[acp] + Malonyl-[acyl-carrier protein] <=> 3-Oxohexanoyl-[acp] + CO2 + Acyl-carrier protein (R04952, EC 2.3.1.179, 2.3.1.41). Catalysed by 3-oxoacyl-[acyl-carrier-protein] synthase I: fabF, AKI40_1526; 3-oxoacyl-[acyl-carrier-protein] synthase II: AKI40_0318, AKI40_2616, AKI40_4084.
6. 3-Oxohexanoyl-[acp] <=> (3R)-3-Hydroxyhexanoyl-[acyl-carrier protein]. (3R)-3-Hydroxyhexanoyl-[acyl-carrier protein] + NADP+ <=> 3-Oxohexanoyl-[acp] + NADPH + H+ (R04953, EC 1.1.1.100). Catalysed by 3-oxoacyl-[acyl-carrier protein] reductase: fabG, AKI40_3686.
7. (3R)-3-Hydroxyhexanoyl-[acyl-carrier protein] <=> trans-Hex-2-enoyl-[acp]. (3R)-3-Hydroxyhexanoyl-[acyl-carrier protein] <=> trans-Hex-2-enoyl-[acp] + H2O (R04954, EC 4.2.1.59). Catalysed by 3-hydroxyacyl-[acyl-carrier protein] dehydratase / trans-2-decenoyl-[acyl-carrier protein] isomerase: fabA; 3-hydroxyacyl-[acyl-carrier-protein] dehydratase: fabZ.
8. trans-Hex-2-enoyl-[acp] <=> Hexanoyl-[acp]. Hexanoyl-[acp] + NAD+ <=> trans-Hex-2-enoyl-[acp] + NADH + H+ (R04955, EC 1.3.1.9). Catalysed by enoyl-[acyl-carrier protein] reductase I: AKI40_3301. Alternatively: Hexanoyl-[acp] + NADP+ <=> trans-Hex-2-enoyl-[acp] + NADPH + H+ (R04956, EC 1.3.1.10). Catalysed by enoyl-[acyl-carrier protein] reductase I: AKI40_3301.
9. Hexanoyl-[acp] + Malonyl-[acyl-carrier protein] <=> 3-Oxooctanoyl-[acp]. Hexanoyl-[acp] + Malonyl-[acyl-carrier protein] <=> 3-Oxooctanoyl-[acp] + CO2 + Acyl-carrier protein (R04957, EC 2.3.1.179, 2.3.1.41). Catalysed by 3-oxoacyl-[acyl-carrier-protein] synthase I: fabF, AKI40_1526; 3-oxoacyl-[acyl-carrier-protein] synthase II: AKI40_0318, AKI40_2616, AKI40_4084.
10. 3-Oxooctanoyl-[acp] <=> (3R)-3-Hydroxyoctanoyl-[acyl-carrier protein]. (3R)-3-Hydroxyoctanoyl-[acyl-carrier protein] + NADP+ <=> 3-Oxooctanoyl-[acp] + NADPH + H+ (R04536, EC 1.1.1.100). Catalysed by 3-oxoacyl-[acyl-carrier protein] reductase: fabG, AKI40_3686.
11. (3R)-3-Hydroxyoctanoyl-[acyl-carrier protein] <=> trans-Oct-2-enoyl-[acp]. (3R)-3-Hydroxyoctanoyl-[acyl-carrier protein] <=> trans-Oct-2-enoyl-[acp] + H2O (R04537, EC 4.2.1.59). Catalysed by 3-hydroxyacyl-[acyl-carrier protein] dehydratase / trans-2-decenoyl-[acyl-carrier protein] isomerase: fabA; 3-hydroxyacyl-[acyl-carrier-protein] dehydratase: fabZ.
12. trans-Oct-2-enoyl-[acp] <=> Octanoyl-[acp]. Octanoyl-[acp] + NAD+ <=> trans-Oct-2-enoyl-[acp] + NADH + H+ (R04958, EC 1.3.1.9). Catalysed by enoyl-[acyl-carrier protein] reductase I: AKI40_3301. Alternatively: Octanoyl-[acp] + NADP+ <=> trans-Oct-2-enoyl-[acp] + NADPH + H+ (R04959, EC 1.3.1.10). Catalysed by enoyl-[acyl-carrier protein] reductase I: AKI40_3301.
13. Octanoyl-[acp] + Malonyl-[acyl-carrier protein] <=> 3-Oxodecanoyl-[acp]. Octanoyl-[acp] + Malonyl-[acyl-carrier protein] <=> 3-Oxodecanoyl-[acp] + CO2 + Acyl-carrier protein (R04960, EC 2.3.1.179, 2.3.1.41). Catalysed by 3-oxoacyl-[acyl-carrier-protein] synthase I: fabF, AKI40_1526; 3-oxoacyl-[acyl-carrier-protein] synthase II: AKI40_0318, AKI40_2616, AKI40_4084.
14. 3-Oxodecanoyl-[acp] <=> (3R)-3-Hydroxydecanoyl-[acyl-carrier protein]. (3R)-3-Hydroxydecanoyl-[acyl-carrier protein] + NADP+ <=> 3-Oxodecanoyl-[acp] + NADPH (R04534, EC 1.1.1.100). Catalysed by 3-oxoacyl-[acyl-carrier protein] reductase: fabG, AKI40_3686.
15. (3R)-3-Hydroxydecanoyl-[acyl-carrier protein] <=> trans-Dec-2-enoyl-[acp]. (3R)-3-Hydroxydecanoyl-[acyl-carrier protein] <=> trans-Dec-2-enoyl-[acp] + H2O (R04535, EC 4.2.1.59). Catalysed by 3-hydroxyacyl-[acyl-carrier protein] dehydratase / trans-2-decenoyl-[acyl-carrier protein] isomerase: fabA; 3-hydroxyacyl-[acyl-carrier-protein] dehydratase: fabZ.
16. trans-Dec-2-enoyl-[acp] <=> Decanoyl-[acp]. Decanoyl-[acp] + NAD+ <=> trans-Dec-2-enoyl-[acp] + NADH + H+ (R04961, EC 1.3.1.9). Catalysed by enoyl-[acyl-carrier protein] reductase I: AKI40_3301. Alternatively: Decanoyl-[acp] + NADP+ <=> trans-Dec-2-enoyl-[acp] + NADPH + H+ (R04962, EC 1.3.1.10). Catalysed by enoyl-[acyl-carrier protein] reductase I: AKI40_3301.
17. Decanoyl-[acp] + Malonyl-[acyl-carrier protein] <=> 3-Oxododecanoyl-[acp]. Decanoyl-[acp] + Malonyl-[acyl-carrier protein] <=> 3-Oxododecanoyl-[acp] + CO2 + Acyl-carrier protein (R04963, EC 2.3.1.179, 2.3.1.41). Catalysed by 3-oxoacyl-[acyl-carrier-protein] synthase I: fabF, AKI40_1526; 3-oxoacyl-[acyl-carrier-protein] synthase II: AKI40_0318, AKI40_2616, AKI40_4084.
18. 3-Oxododecanoyl-[acp] <=> (3R)-3-Hydroxydodecanoyl-[acyl-carrier protein]. (3R)-3-Hydroxydodecanoyl-[acyl-carrier protein] + NADP+ <=> 3-Oxododecanoyl-[acp] + NADPH + H+ (R04964, EC 1.1.1.100). Catalysed by 3-oxoacyl-[acyl-carrier protein] reductase: fabG, AKI40_3686.
19. (3R)-3-Hydroxydodecanoyl-[acyl-carrier protein] <=> trans-Dodec-2-enoyl-[acp]. (3R)-3-Hydroxydodecanoyl-[acyl-carrier protein] <=> trans-Dodec-2-enoyl-[acp] + H2O (R04965, EC 4.2.1.59). Catalysed by 3-hydroxyacyl-[acyl-carrier protein] dehydratase / trans-2-decenoyl-[acyl-carrier protein] isomerase: fabA; 3-hydroxyacyl-[acyl-carrier-protein] dehydratase: fabZ.
20. trans-Dodec-2-enoyl-[acp] <=> Dodecanoyl-[acyl-carrier protein]. Dodecanoyl-[acyl-carrier protein] + NAD+ <=> trans-Dodec-2-enoyl-[acp] + NADH + H+ (R04724, EC 1.3.1.9). Catalysed by enoyl-[acyl-carrier protein] reductase I: AKI40_3301. Alternatively: Dodecanoyl-[acyl-carrier protein] + NADP+ <=> trans-Dodec-2-enoyl-[acp] + NADPH + H+ (R04725, EC 1.3.1.10). Catalysed by enoyl-[acyl-carrier protein] reductase I: AKI40_3301.
21. Dodecanoyl-[acyl-carrier protein] + Malonyl-[acyl-carrier protein] <=> 3-Oxotetradecanoyl-[acp]. Dodecanoyl-[acyl-carrier protein] + Malonyl-[acyl-carrier protein] <=> 3-Oxotetradecanoyl-[acp] + CO2 + Acyl-carrier protein (R04726, EC 2.3.1.179, 2.3.1.41). Catalysed by 3-oxoacyl-[acyl-carrier-protein] synthase I: fabF, AKI40_1526; 3-oxoacyl-[acyl-carrier-protein] synthase II: AKI40_0318, AKI40_2616, AKI40_4084.
22. 3-Oxotetradecanoyl-[acp] <=> (3R)-3-Hydroxytetradecanoyl-[acyl-carrier protein]. (3R)-3-Hydroxytetradecanoyl-[acyl-carrier protein] + NADP+ <=> 3-Oxotetradecanoyl-[acp] + NADPH + H+ (R04566, EC 1.1.1.100). Catalysed by 3-oxoacyl-[acyl-carrier protein] reductase: fabG, AKI40_3686.
23. (3R)-3-Hydroxytetradecanoyl-[acyl-carrier protein] <=> trans-Tetradec-2-enoyl-[acp]. (3R)-3-Hydroxytetradecanoyl-[acyl-carrier protein] <=> trans-Tetradec-2-enoyl-[acp] + H2O (R04568, EC 4.2.1.59). Catalysed by 3-hydroxyacyl-[acyl-carrier protein] dehydratase / trans-2-decenoyl-[acyl-carrier protein] isomerase: fabA; 3-hydroxyacyl-[acyl-carrier-protein] dehydratase: fabZ.
24. trans-Tetradec-2-enoyl-[acp] <=> Tetradecanoyl-[acp]. Tetradecanoyl-[acp] + NAD+ <=> trans-Tetradec-2-enoyl-[acp] + NADH + H+ (R04966, EC 1.3.1.9). Catalysed by enoyl-[acyl-carrier protein] reductase I: AKI40_3301. Alternatively: Tetradecanoyl-[acp] + NADP+ <=> trans-Tetradec-2-enoyl-[acp] + NADPH + H+ (R04967, EC 1.3.1.10). Catalysed by enoyl-[acyl-carrier protein] reductase I: AKI40_3301.
25. Tetradecanoyl-[acp] + Malonyl-[acyl-carrier protein] <=> 3-Oxohexadecanoyl-[acp]. Tetradecanoyl-[acp] + Malonyl-[acyl-carrier protein] <=> 3-Oxohexadecanoyl-[acp] + CO2 + Acyl-carrier protein (R04968, EC 2.3.1.179, 2.3.1.41). Catalysed by 3-oxoacyl-[acyl-carrier-protein] synthase I: fabF, AKI40_1526; 3-oxoacyl-[acyl-carrier-protein] synthase II: AKI40_0318, AKI40_2616, AKI40_4084.
26. 3-Oxohexadecanoyl-[acp] <=> (3R)-3-Hydroxypalmitoyl-[acyl-carrier protein]. (3R)-3-Hydroxypalmitoyl-[acyl-carrier protein] + NADP+ <=> 3-Oxohexadecanoyl-[acp] + NADPH + H+ (R04543, EC 1.1.1.100). Catalysed by 3-oxoacyl-[acyl-carrier protein] reductase: fabG, AKI40_3686.
27. (3R)-3-Hydroxypalmitoyl-[acyl-carrier protein] <=> trans-Hexadec-2-enoyl-[acp]. (3R)-3-Hydroxypalmitoyl-[acyl-carrier protein] <=> trans-Hexadec-2-enoyl-[acp] + H2O (R04544, EC 4.2.1.59). Catalysed by 3-hydroxyacyl-[acyl-carrier protein] dehydratase / trans-2-decenoyl-[acyl-carrier protein] isomerase: fabA; 3-hydroxyacyl-[acyl-carrier-protein] dehydratase: fabZ.
28. trans-Hexadec-2-enoyl-[acp] <=> Hexadecanoyl-[acp]. Hexadecanoyl-[acp] + NAD+ <=> trans-Hexadec-2-enoyl-[acp] + NADH + H+ (R04969, EC 1.3.1.9). Catalysed by enoyl-[acyl-carrier protein] reductase I: AKI40_3301. Alternatively: Hexadecanoyl-[acp] + NADP+ <=> trans-Hexadec-2-enoyl-[acp] + NADPH + H+ (R04970, EC 1.3.1.10). Catalysed by enoyl-[acyl-carrier protein] reductase I: AKI40_3301.

[beta-Oxidation (module M00087, complete in this genome)]
1. Palmitoyl-CoA <=> trans-Hexadec-2-enoyl-CoA. Palmitoyl-CoA + FAD <=> trans-Hexadec-2-enoyl-CoA + FADH2 (R01279, EC 1.3.99.-). Catalysed by acyl-CoA dehydrogenase: AKI40_4024.
2. trans-Hexadec-2-enoyl-CoA <=> (S)-3-Hydroxyhexadecanoyl-CoA. (S)-3-Hydroxyhexadecanoyl-CoA <=> trans-Hexadec-2-enoyl-CoA + H2O (R04738, EC 4.2.1.17). Catalysed by 3-hydroxyacyl-CoA dehydrogenase / enoyl-CoA hydratase / 3-hydroxybutyryl-CoA epimerase: fadJ (AKI40_1515); 3-hydroxyacyl-CoA dehydrogenase / enoyl-CoA hydratase / 3-hydroxybutyryl-CoA epimerase / enoyl-CoA isomerase: fadB (AKI40_4749).
3. (S)-3-Hydroxyhexadecanoyl-CoA <=> 3-Oxopalmitoyl-CoA. (S)-3-Hydroxyhexadecanoyl-CoA + NAD+ <=> 3-Oxopalmitoyl-CoA + NADH + H+ (R04737, EC 1.1.1.35). Catalysed by 3-hydroxyacyl-CoA dehydrogenase / enoyl-CoA hydratase / 3-hydroxybutyryl-CoA epimerase: fadJ; 3-hydroxyacyl-CoA dehydrogenase / enoyl-CoA hydratase / 3-hydroxybutyryl-CoA epimerase / enoyl-CoA isomerase: fadB.
4. 3-Oxopalmitoyl-CoA <=> Tetradecanoyl-CoA + Acetyl-CoA. Tetradecanoyl-CoA + Acetyl-CoA <=> CoA + 3-Oxopalmitoyl-CoA (R03991, EC 2.3.1.16). Catalysed by acetyl-CoA acyltransferase: fadI (AKI40_1514), AKI40_4750.
5. Tetradecanoyl-CoA <=> trans-Tetradec-2-enoyl-CoA. Tetradecanoyl-CoA + FAD <=> trans-Tetradec-2-enoyl-CoA + FADH2 (R03990, EC 1.3.99.-). Catalysed by acyl-CoA dehydrogenase: AKI40_4024.
6. trans-Tetradec-2-enoyl-CoA <=> (S)-3-Hydroxytetradecanoyl-CoA. (S)-3-Hydroxytetradecanoyl-CoA <=> trans-Tetradec-2-enoyl-CoA + H2O (R04740, EC 4.2.1.17). Catalysed by 3-hydroxyacyl-CoA dehydrogenase / enoyl-CoA hydratase / 3-hydroxybutyryl-CoA epimerase: fadJ; 3-hydroxyacyl-CoA dehydrogenase / enoyl-CoA hydratase / 3-hydroxybutyryl-CoA epimerase / enoyl-CoA isomerase: fadB.
7. (S)-3-Hydroxytetradecanoyl-CoA <=> 3-Oxotetradecanoyl-CoA. (S)-3-Hydroxytetradecanoyl-CoA + NAD+ <=> 3-Oxotetradecanoyl-CoA + NADH (R04739, EC 1.1.1.35). Catalysed by 3-hydroxyacyl-CoA dehydrogenase / enoyl-CoA hydratase / 3-hydroxybutyryl-CoA epimerase: fadJ; 3-hydroxyacyl-CoA dehydrogenase / enoyl-CoA hydratase / 3-hydroxybutyryl-CoA epimerase / enoyl-CoA isomerase: fadB.
8. 3-Oxotetradecanoyl-CoA <=> Lauroyl-CoA + Acetyl-CoA. Lauroyl-CoA + Acetyl-CoA <=> CoA + 3-Oxotetradecanoyl-CoA (R03858, EC 2.3.1.16). Catalysed by acetyl-CoA acyltransferase: fadI, AKI40_4750.
9. Lauroyl-CoA <=> 2-trans-Dodecenoyl-CoA. Lauroyl-CoA + FAD <=> 2-trans-Dodecenoyl-CoA + FADH2 (R03857, EC 1.3.99.-). Catalysed by acyl-CoA dehydrogenase: AKI40_4024.
10. 2-trans-Dodecenoyl-CoA <=> (S)-3-Hydroxydodecanoyl-CoA. (S)-3-Hydroxydodecanoyl-CoA <=> 2-trans-Dodecenoyl-CoA + H2O (R04170, EC 4.2.1.17). Catalysed by 3-hydroxyacyl-CoA dehydrogenase / enoyl-CoA hydratase / 3-hydroxybutyryl-CoA epimerase: fadJ; 3-hydroxyacyl-CoA dehydrogenase / enoyl-CoA hydratase / 3-hydroxybutyryl-CoA epimerase / enoyl-CoA isomerase: fadB.
11. (S)-3-Hydroxydodecanoyl-CoA <=> 3-Oxododecanoyl-CoA. (S)-3-Hydroxydodecanoyl-CoA + NAD+ <=> 3-Oxododecanoyl-CoA + NADH + H+ (R04741, EC 1.1.1.35). Catalysed by 3-hydroxyacyl-CoA dehydrogenase / enoyl-CoA hydratase / 3-hydroxybutyryl-CoA epimerase: fadJ; 3-hydroxyacyl-CoA dehydrogenase / enoyl-CoA hydratase / 3-hydroxybutyryl-CoA epimerase / enoyl-CoA isomerase: fadB.
12. 3-Oxododecanoyl-CoA <=> Decanoyl-CoA + Acetyl-CoA. Decanoyl-CoA + Acetyl-CoA <=> CoA + 3-Oxododecanoyl-CoA (R04742, EC 2.3.1.16). Catalysed by acetyl-CoA acyltransferase: fadI, AKI40_4750.
13. Decanoyl-CoA <=> trans-Dec-2-enoyl-CoA. Decanoyl-CoA + FAD <=> trans-Dec-2-enoyl-CoA + FADH2 (R04754, EC 1.3.99.-). Catalysed by acyl-CoA dehydrogenase: AKI40_4024.
14. trans-Dec-2-enoyl-CoA <=> (S)-Hydroxydecanoyl-CoA. (S)-Hydroxydecanoyl-CoA <=> trans-Dec-2-enoyl-CoA + H2O (R04744, EC 4.2.1.17). Catalysed by 3-hydroxyacyl-CoA dehydrogenase / enoyl-CoA hydratase / 3-hydroxybutyryl-CoA epimerase: fadJ; 3-hydroxyacyl-CoA dehydrogenase / enoyl-CoA hydratase / 3-hydroxybutyryl-CoA epimerase / enoyl-CoA isomerase: fadB.
15. (S)-Hydroxydecanoyl-CoA <=> 3-Oxodecanoyl-CoA. Reaction R04743. No gene is listed for this step.
16. 3-Oxodecanoyl-CoA <=> Octanoyl-CoA + Acetyl-CoA. Octanoyl-CoA + Acetyl-CoA <=> CoA + 3-Oxodecanoyl-CoA (R03778, EC 2.3.1.16). Catalysed by acetyl-CoA acyltransferase: fadI, AKI40_4750.
17. Octanoyl-CoA <=> trans-Oct-2-enoyl-CoA. Octanoyl-CoA + FAD <=> trans-Oct-2-enoyl-CoA + FADH2 (R03777, EC 1.3.99.-). Catalysed by acyl-CoA dehydrogenase: AKI40_4024.
18. trans-Oct-2-enoyl-CoA <=> (S)-3-Hydroxyoctanoyl-CoA. (S)-3-Hydroxyoctanoyl-CoA <=> trans-Oct-2-enoyl-CoA + H2O (R04746, EC 4.2.1.17). Catalysed by 3-hydroxyacyl-CoA dehydrogenase / enoyl-CoA hydratase / 3-hydroxybutyryl-CoA epimerase: fadJ; 3-hydroxyacyl-CoA dehydrogenase / enoyl-CoA hydratase / 3-hydroxybutyryl-CoA epimerase / enoyl-CoA isomerase: fadB.
19. (S)-3-Hydroxyoctanoyl-CoA <=> 3-Oxooctanoyl-CoA. (S)-3-Hydroxyoctanoyl-CoA + NAD+ <=> 3-Oxooctanoyl-CoA + NADH + H+ (R04745, EC 1.1.1.35). Catalysed by 3-hydroxyacyl-CoA dehydrogenase / enoyl-CoA hydratase / 3-hydroxybutyryl-CoA epimerase: fadJ; 3-hydroxyacyl-CoA dehydrogenase / enoyl-CoA hydratase / 3-hydroxybutyryl-CoA epimerase / enoyl-CoA isomerase: fadB.
20. 3-Oxooctanoyl-CoA <=> Hexanoyl-CoA + Acetyl-CoA. Hexanoyl-CoA + Acetyl-CoA <=> CoA + 3-Oxooctanoyl-CoA (R04747, EC 2.3.1.16). Catalysed by acetyl-CoA acyltransferase: fadI, AKI40_4750.
21. Hexanoyl-CoA <=> trans-Hex-2-enoyl-CoA. Hexanoyl-CoA + FAD <=> trans-Hex-2-enoyl-CoA + FADH2 (R04751, EC 1.3.99.-). Catalysed by acyl-CoA dehydrogenase: AKI40_4024.
22. trans-Hex-2-enoyl-CoA <=> (S)-Hydroxyhexanoyl-CoA. (S)-Hydroxyhexanoyl-CoA <=> trans-Hex-2-enoyl-CoA + H2O (R04749, EC 4.2.1.17). Catalysed by 3-hydroxyacyl-CoA dehydrogenase / enoyl-CoA hydratase / 3-hydroxybutyryl-CoA epimerase: fadJ; 3-hydroxyacyl-CoA dehydrogenase / enoyl-CoA hydratase / 3-hydroxybutyryl-CoA epimerase / enoyl-CoA isomerase: fadB.
23. (S)-Hydroxyhexanoyl-CoA <=> 3-Oxohexanoyl-CoA. (S)-Hydroxyhexanoyl-CoA + NAD+ <=> 3-Oxohexanoyl-CoA + NADH + H+ (R04748, EC 1.1.1.35). Catalysed by 3-hydroxyacyl-CoA dehydrogenase / enoyl-CoA hydratase / 3-hydroxybutyryl-CoA epimerase: fadJ; 3-hydroxyacyl-CoA dehydrogenase / enoyl-CoA hydratase / 3-hydroxybutyryl-CoA epimerase / enoyl-CoA isomerase: fadB.
24. 3-Oxohexanoyl-CoA <=> Butanoyl-CoA + Acetyl-CoA. Acetyl-CoA + Butanoyl-CoA <=> CoA + 3-Oxohexanoyl-CoA (R01177, EC 2.3.1.16, 2.3.1.9). Catalysed by acetyl-CoA C-acetyltransferase: AKI40_0903, AKI40_3792; acetyl-CoA acyltransferase: fadI, AKI40_4750.
25. Butanoyl-CoA <=> Crotonoyl-CoA. Butanoyl-CoA + FAD <=> FADH2 + Crotonoyl-CoA (R01175, EC 1.3.99.-). Catalysed by acyl-CoA dehydrogenase: AKI40_4024.
26. Crotonoyl-CoA <=> (S)-3-Hydroxybutanoyl-CoA. (S)-3-Hydroxybutanoyl-CoA <=> Crotonoyl-CoA + H2O (R03026, EC 4.2.1.17). Catalysed by 3-hydroxyacyl-CoA dehydrogenase / enoyl-CoA hydratase / 3-hydroxybutyryl-CoA epimerase: fadJ; 3-hydroxyacyl-CoA dehydrogenase / enoyl-CoA hydratase / 3-hydroxybutyryl-CoA epimerase / enoyl-CoA isomerase: fadB.
27. (S)-3-Hydroxybutanoyl-CoA <=> Acetoacetyl-CoA. (S)-3-Hydroxybutanoyl-CoA + NAD+ <=> Acetoacetyl-CoA + NADH + H+ (R01975, EC 1.1.1.35). Catalysed by 3-hydroxyacyl-CoA dehydrogenase / enoyl-CoA hydratase / 3-hydroxybutyryl-CoA epimerase: fadJ; 3-hydroxyacyl-CoA dehydrogenase / enoyl-CoA hydratase / 3-hydroxybutyryl-CoA epimerase / enoyl-CoA isomerase: fadB.
28. Acetoacetyl-CoA <=> Acetyl-CoA. 2 Acetyl-CoA <=> CoA + Acetoacetyl-CoA (R00238, EC 2.3.1.16, 2.3.1.9). Catalysed by acetyl-CoA C-acetyltransferase: AKI40_0903, AKI40_3792; acetyl-CoA acyltransferase: fadI, AKI40_4750.

[Tetrahydrofolate biosynthesis, GTP => THF (module M00126, complete in this genome)]
1. GTP <=> Formamidopyrimidine nucleoside triphosphate. GTP + H2O <=> Formamidopyrimidine nucleoside triphosphate (R00428, EC 3.5.4.16). Catalysed by GTP cyclohydrolase IA: AKI40_1661.
2. Formamidopyrimidine nucleoside triphosphate <=> 2,5-Diaminopyrimidine nucleoside triphosphate. Formamidopyrimidine nucleoside triphosphate + H2O <=> 2,5-Diaminopyrimidine nucleoside triphosphate + Formate (R05046, EC 3.5.4.16). Catalysed by GTP cyclohydrolase IA: AKI40_1661.
3. 2,5-Diaminopyrimidine nucleoside triphosphate <=> 2,5-Diamino-6-(5'-triphosphoryl-3',4'-trihydroxy-2'-oxopentyl)-amino-4-oxopyrimidine (R05048, EC 3.5.4.16). Catalysed by GTP cyclohydrolase IA: AKI40_1661.
4. 2,5-Diamino-6-(5'-triphosphoryl-3',4'-trihydroxy-2'-oxopentyl)-amino-4-oxopyrimidine <=> 7,8-Dihydroneopterin 3'-triphosphate. 7,8-Dihydroneopterin 3'-triphosphate + H2O <=> 2,5-Diamino-6-(5'-triphosphoryl-3',4'-trihydroxy-2'-oxopentyl)-amino-4-oxopyrimidine (R04639, EC 3.5.4.16). Catalysed by GTP cyclohydrolase IA: AKI40_1661.
5. 7,8-Dihydroneopterin 3'-triphosphate <=> Dihydroneopterin phosphate. 7,8-Dihydroneopterin 3'-triphosphate + H2O <=> Dihydroneopterin phosphate + Diphosphate (R04638, EC 3.6.1.67). Catalysed by dihydroneopterin triphosphate diphosphatase: nudB (AKI40_3583).
6. Dihydroneopterin phosphate <=> 7,8-Dihydroneopterin. Reaction R04621. No gene is listed for this step.
- Alternative to steps 5-6: 7,8-Dihydroneopterin 3'-triphosphate <=> 7,8-Dihydroneopterin. 7,8-Dihydroneopterin 3'-triphosphate + 3 H2O <=> 7,8-Dihydroneopterin + 3 Orthophosphate (R04620, EC 3.1.3.1). Catalysed by alkaline phosphatase: phoA (AKI40_3957).
7. 7,8-Dihydroneopterin <=> 6-(Hydroxymethyl)-7,8-dihydropterin. 7,8-Dihydroneopterin <=> Glycolaldehyde + 6-(Hydroxymethyl)-7,8-dihydropterin (R03504, EC 4.1.2.25). Catalysed by 7,8-dihydroneopterin aldolase/epimerase/oxygenase: folB (AKI40_0686).
8. 6-(Hydroxymethyl)-7,8-dihydropterin <=> 6-Hydroxymethyl-7,8-dihydropterin diphosphate. ATP + 6-(Hydroxymethyl)-7,8-dihydropterin <=> AMP + 6-Hydroxymethyl-7,8-dihydropterin diphosphate (R03503, EC 2.7.6.3). Catalysed by 2-amino-4-hydroxy-6-hydroxymethyldihydropteridine diphosphokinase: AKI40_4147.
9. From the product of step 7: 6-(Hydroxymethyl)-7,8-dihydropterin <=> Dihydropteroate. 6-(Hydroxymethyl)-7,8-dihydropterin + 4-Aminobenzoate <=> Dihydropteroate + H2O (R03066, EC 2.5.1.15). Catalysed by dihydropteroate synthase: folP (AKI40_0600).
10. From the product of step 8: 6-Hydroxymethyl-7,8-dihydropterin diphosphate <=> Dihydropteroate. 6-Hydroxymethyl-7,8-dihydropterin diphosphate + 4-Aminobenzoate <=> Diphosphate + Dihydropteroate (R03067, EC 2.5.1.15). Catalysed by dihydropteroate synthase: folP.
11. Dihydropteroate <=> Dihydrofolate. ATP + Dihydropteroate + L-Glutamate <=> ADP + Orthophosphate + Dihydrofolate (R02237, EC 6.3.2.12, 6.3.2.17). Catalysed by dihydrofolate synthase / folylpolyglutamate synthase: AKI40_1535.
12. Dihydrofolate <=> Tetrahydrofolate. Tetrahydrofolate + NAD+ <=> Dihydrofolate + NADH + H+ (R00936, EC 1.5.1.3). Catalysed by dihydrofolate reductase: AKI40_4234. Alternatively: Tetrahydrofolate + NADP+ <=> Dihydrofolate + NADPH + H+ (R00939, EC 1.5.1.3). Catalysed by dihydrofolate reductase: AKI40_4234.

[Citrate cycle (TCA cycle, Krebs cycle) (module M00009, complete in this genome)]
1. Acetyl-CoA + Oxaloacetate <=> Citrate. Citrate + CoA <=> Acetyl-CoA + H2O + Oxaloacetate (R00351, EC 2.3.3.1). Catalysed by citrate synthase: gltA (AKI40_2176).
2. Citrate <=> Isocitrate. Citrate <=> cis-Aconitate + H2O (R01325, EC 4.2.1.3). Catalysed by aconitate hydratase: AKI40_3315; aconitate hydratase 2 / 2-methylisocitrate dehydratase: AKI40_4162. Then: Isocitrate <=> cis-Aconitate + H2O (R01900, EC 4.2.1.3). Catalysed by aconitate hydratase: AKI40_3315; aconitate hydratase 2 / 2-methylisocitrate dehydratase: AKI40_4162. Alternatively: Citrate <=> Isocitrate (R01324, EC 4.2.1.3). Catalysed by aconitate hydratase: AKI40_3315; aconitate hydratase 2 / 2-methylisocitrate dehydratase: AKI40_4162.
3. Isocitrate <=> 2-Oxoglutarate. Isocitrate + NADP+ <=> Oxalosuccinate + NADPH + H+ (R01899, EC 1.1.1.42). Catalysed by isocitrate dehydrogenase: AKI40_2659. Then: Oxalosuccinate <=> 2-Oxoglutarate + CO2 (R00268, EC 1.1.1.42). Catalysed by isocitrate dehydrogenase: AKI40_2659. Alternatively: Isocitrate + NADP+ <=> 2-Oxoglutarate + CO2 + NADPH + H+ (R00267, EC 1.1.1.42). Catalysed by isocitrate dehydrogenase: AKI40_2659.
4. 2-Oxoglutarate + Enzyme N6-(lipoyl)lysine => [Dihydrolipoyllysine-residue succinyltransferase] S-succinyldihydrolipoyllysine. 2-Oxoglutarate + Thiamin diphosphate <=> 3-Carboxy-1-hydroxypropyl-ThPP + CO2 (R00621, EC 1.2.4.2). Catalysed by 2-oxoglutarate dehydrogenase E1 component: sucA (AKI40_2181). Then: 3-Carboxy-1-hydroxypropyl-ThPP + Enzyme N6-(lipoyl)lysine <=> [Dihydrolipoyllysine-residue succinyltransferase] S-succinyldihydrolipoyllysine + Thiamin diphosphate (R03316, EC 1.2.4.2). Catalysed by 2-oxoglutarate dehydrogenase E1 component: sucA. Alternatively: 2-Oxoglutarate + Enzyme N6-(lipoyl)lysine <=> [Dihydrolipoyllysine-residue succinyltransferase] S-succinyldihydrolipoyllysine + CO2 (R01700, EC 1.2.4.2). Catalysed by 2-oxoglutarate dehydrogenase E1 component: sucA.
5. [Dihydrolipoyllysine-residue succinyltransferase] S-succinyldihydrolipoyllysine => Succinyl-CoA + Enzyme N6-(dihydrolipoyl)lysine. Succinyl-CoA + Enzyme N6-(dihydrolipoyl)lysine <=> CoA + [Dihydrolipoyllysine-residue succinyltransferase] S-succinyldihydrolipoyllysine (R02570, EC 2.3.1.61). Catalysed by 2-oxoglutarate dehydrogenase E2 component (dihydrolipoamide succinyltransferase): AKI40_2182.
6. Enzyme N6-(dihydrolipoyl)lysine <=> Enzyme N6-(lipoyl)lysine. Enzyme N6-(dihydrolipoyl)lysine + NAD+ <=> Enzyme N6-(lipoyl)lysine + NADH + H+ (R07618, EC 1.8.1.4). Catalysed by dihydrolipoyl dehydrogenase: AKI40_4164.
7. Succinyl-CoA <=> Succinate. ATP + Succinate + CoA <=> ADP + Orthophosphate + Succinyl-CoA (R00405, EC 6.2.1.5). Catalysed by succinyl-CoA synthetase alpha subunit: AKI40_2184; succinyl-CoA synthetase beta subunit: sucC (AKI40_2183).
8. Succinate <=> Fumarate. Quinone + Succinate <=> Hydroquinone + Fumarate (R02164, EC 1.3.5.1). Catalysed by succinate dehydrogenase flavoprotein subunit: sdhA (AKI40_2179); succinate dehydrogenase iron-sulfur subunit: sdhB (AKI40_2180); succinate dehydrogenase flavoprotein subunit: AKI40_4544; succinate dehydrogenase iron-sulfur subunit: AKI40_4545; succinate dehydrogenase subunit C: frdC (AKI40_4546); succinate dehydrogenase subunit D: frdD (AKI40_4547).
9. Fumarate <=> (S)-Malate. (S)-Malate <=> Fumarate + H2O (R01082, EC 4.2.1.2). Catalysed by fumarate hydratase D: AKI40_2748; fumarate hydratase, class I: AKI40_2900, AKI40_3459; fumarate hydratase, class II: AKI40_2901.
10. (S)-Malate <=> Oxaloacetate. (S)-Malate + NAD+ <=> Oxaloacetate + NADH + H+ (R00342, EC 1.1.1.37). Catalysed by malate dehydrogenase: mdh (AKI40_0551). Alternatively: (S)-Malate + Quinone <=> Oxaloacetate + Hydroquinone (R00361, EC 1.1.5.4). Catalysed by malate dehydrogenase (quinone): AKI40_1621, mqo (AKI40_3451).

[De novo purine biosynthesis, PRPP + glutamine => IMP (module M00048, complete in this genome)]
1. 5-Phospho-alpha-D-ribose 1-diphosphate + L-Glutamine <=> 5-Phosphoribosylamine. 5-Phosphoribosylamine + Diphosphate + L-Glutamate <=> L-Glutamine + 5-Phospho-alpha-D-ribose 1-diphosphate + H2O (R01072, EC 2.4.2.14). Catalysed by amidophosphoribosyltransferase: AKI40_1538.
2. 5-Phosphoribosylamine <=> 5'-Phosphoribosylglycinamide. ATP + 5-Phosphoribosylamine + Glycine <=> ADP + Orthophosphate + 5'-Phosphoribosylglycinamide (R04144, EC 6.3.4.13). Catalysed by phosphoribosylamine---glycine ligase: AKI40_4706.
3. 5'-Phosphoribosylglycinamide <=> 5'-Phosphoribosyl-N-formylglycinamide. 10-Formyltetrahydrofolate + 5'-Phosphoribosylglycinamide <=> Tetrahydrofolate + 5'-Phosphoribosyl-N-formylglycinamide (R04325, EC 2.1.2.2). Catalysed by phosphoribosylglycinamide formyltransferase 1: AKI40_1371. Alternatively: Formate + ATP + 5'-Phosphoribosylglycinamide <=> ADP + Orthophosphate + 5'-Phosphoribosyl-N-formylglycinamide (R06974, EC 6.3.1.21). Catalysed by phosphoribosylglycinamide formyltransferase 2: purT (AKI40_3566).
4. 5'-Phosphoribosyl-N-formylglycinamide <=> 2-(Formamido)-N1-(5'-phosphoribosyl)acetamidine. ATP + 5'-Phosphoribosyl-N-formylglycinamide + L-Glutamine + H2O <=> ADP + Orthophosphate + 2-(Formamido)-N1-(5'-phosphoribosyl)acetamidine + L-Glutamate (R04463, EC 6.3.5.3). Catalysed by phosphoribosylformylglycinamidine synthase: AKI40_1310.
5. 2-(Formamido)-N1-(5'-phosphoribosyl)acetamidine <=> Aminoimidazole ribotide. ATP + 2-(Formamido)-N1-(5'-phosphoribosyl)acetamidine <=> ADP + Orthophosphate + Aminoimidazole ribotide (R04208, EC 6.3.3.1). Catalysed by phosphoribosylformylglycinamidine cyclo-ligase: AKI40_1373.
6. Aminoimidazole ribotide <=> 5-Carboxyamino-1-(5-phospho-D-ribosyl)imidazole. ATP + Aminoimidazole ribotide + HCO3- <=> ADP + Orthophosphate + 5-Carboxyamino-1-(5-phospho-D-ribosyl)imidazole (R07404, EC 6.3.4.18). Catalysed by 5-(carboxyamino)imidazole ribonucleotide synthase: purK (AKI40_3808).
7. 5-Carboxyamino-1-(5-phospho-D-ribosyl)imidazole <=> 1-(5-Phospho-D-ribosyl)-5-amino-4-imidazolecarboxylate (R07405, EC 5.4.99.18). Catalysed by 5-(carboxyamino)imidazole ribonucleotide mutase: AKI40_3807.
8. 1-(5-Phospho-D-ribosyl)-5-amino-4-imidazolecarboxylate <=> 1-(5'-Phosphoribosyl)-5-amino-4-(N-succinocarboxamide)-imidazole. ATP + 1-(5-Phospho-D-ribosyl)-5-amino-4-imidazolecarboxylate + L-Aspartate <=> ADP + Orthophosphate + 1-(5'-Phosphoribosyl)-5-amino-4-(N-succinocarboxamide)-imidazole (R04591, EC 6.3.2.6). Catalysed by phosphoribosylaminoimidazole-succinocarboxamide synthase: AKI40_1396.
9. 1-(5'-Phosphoribosyl)-5-amino-4-(N-succinocarboxamide)-imidazole <=> 1-(5'-Phosphoribosyl)-5-amino-4-imidazolecarboxamide. 1-(5'-Phosphoribosyl)-5-amino-4-(N-succinocarboxamide)-imidazole <=> Fumarate + 1-(5'-Phosphoribosyl)-5-amino-4-imidazolecarboxamide (R04559, EC 4.3.2.2). Catalysed by adenylosuccinate lyase: purB (AKI40_2654).
